# Metabolic pathways - Paraburkholderia terrae (part 5 of 12)
KEGG pathway pter01100
Organism: Paraburkholderia terrae (Prokaryotes > Bacteria > Betaproteobacteria > Paraburkholderia)
Genes are placed on KEGG's reference pathway by orthology. The organism may not use every step.

## Serine biosynthesis, glycerate-3P => serine (module M00020, complete in this genome)
Step 2: 3-Phosphonooxypyruvate <=> O-Phospho-L-serine. O-Phospho-L-serine + 2-Oxoglutarate <=> 3-Phosphonooxypyruvate + L-Glutamate (R04173, EC 2.6.1.52). Catalysed by phosphoserine aminotransferase: C2L65_03925.
Step 3: O-Phospho-L-serine <=> L-Serine. O-Phospho-L-serine + H2O <=> L-Serine + Orthophosphate (R00582, EC 3.1.3.3). Catalysed by phosphoserine phosphatase: serB (C2L65_08440).

## Phenylalanine biosynthesis, chorismate => phenylpyruvate => phenylalanine (module M00024, complete in this genome)
Step 1: Chorismate <=> Prephenate (R01715, EC 5.4.99.5). Catalysed by chorismate mutase: C2L65_03590; chorismate mutase / prephenate dehydratase: C2L65_03930.
Step 2: Prephenate <=> Phenylpyruvate. Prephenate <=> Phenylpyruvate + H2O + CO2 (R01373, EC 4.2.1.51, 4.2.1.91). Catalysed by cyclohexadienyl dehydratase: C2L65_15725; chorismate mutase / prephenate dehydratase: C2L65_03930.
Step 3: Phenylpyruvate <=> L-Phenylalanine. L-Phenylalanine + 2-Oxoglutarate <=> Phenylpyruvate + L-Glutamate (R00694, EC 2.6.1.1, 2.6.1.57, 2.6.1.9). Catalysed by aspartate aminotransferase: C2L65_32925, C2L65_39620; histidinol-phosphate aminotransferase: C2L65_01545, C2L65_03935, C2L65_14265; aromatic-amino-acid transaminase: C2L65_10325, C2L65_22715.

## Proline biosynthesis, glutamate => proline (module M00015, complete in this genome)
Step 1: L-Glutamate <=> L-Glutamyl 5-phosphate. ATP + L-Glutamate <=> ADP + L-Glutamyl 5-phosphate (R00239, EC 2.7.2.11). Catalysed by glutamate 5-kinase: C2L65_13675, proB (C2L65_16705).
Step 2: L-Glutamyl 5-phosphate <=> L-Glutamate 5-semialdehyde. L-Glutamate 5-semialdehyde + Orthophosphate + NADP+ <=> L-Glutamyl 5-phosphate + NADPH + H+ (R03313, EC 1.2.1.41). Catalysed by glutamate-5-semialdehyde dehydrogenase: C2L65_13350.
Step 3: L-Glutamate 5-semialdehyde <=> (S)-1-Pyrroline-5-carboxylate. L-Glutamate 5-semialdehyde <=> (S)-1-Pyrroline-5-carboxylate + H2O (R03314). Non-enzymatic.
Step 4: (S)-1-Pyrroline-5-carboxylate <=> L-Proline. L-Proline + NADP+ <=> (S)-1-Pyrroline-5-carboxylate + NADPH + H+ (R01251, EC 1.5.1.2). Catalysed by pyrroline-5-carboxylate reductase: C2L65_13010, C2L65_30960.

## Betaine biosynthesis, choline => betaine (module M00555, complete in this genome)
Step 1: Choline <=> Betaine aldehyde. Choline + Acceptor <=> Betaine aldehyde + Reduced acceptor (R01025, EC 1.1.99.1). Catalysed by choline dehydrogenase: betA (C2L65_21355), betA (C2L65_30280).
Step 2: Betaine aldehyde <=> Betaine. Betaine aldehyde + NAD+ + H2O <=> Betaine + NADH + 2 H+ (R02565, EC 1.2.1.8). Catalysed by betaine-aldehyde dehydrogenase: C2L65_21360. Alternatively: Betaine aldehyde + NADP+ + H2O <=> Betaine + NADPH + 2 H+ (R02566, EC 1.2.1.8). Catalysed by betaine-aldehyde dehydrogenase: C2L65_21360.

## Phosphatidylethanolamine (PE) biosynthesis, PA => PS => PE (module M00093, complete in this genome)
Step 1: Phosphatidate <=> CDP-diacylglycerol. CTP + Phosphatidate <=> Diphosphate + CDP-diacylglycerol (R01799, EC 2.7.7.41). Catalysed by phosphatidate cytidylyltransferase: C2L65_06350.
Step 2: CDP-diacylglycerol <=> Phosphatidylserine. CDP-diacylglycerol + L-Serine <=> CMP + Phosphatidylserine (R01800, EC 2.7.8.8). Catalysed by CDP-diacylglycerol---serine O-phosphatidyltransferase: pssA (C2L65_10655), C2L65_34065.
Step 3: Phosphatidylserine <=> Phosphatidylethanolamine. Phosphatidylserine <=> Phosphatidylethanolamine + CO2 (R02055, EC 4.1.1.65). Catalysed by phosphatidylserine decarboxylase: C2L65_10660.

## Arginine biosynthesis, ornithine => arginine (module M00844, complete in this genome)
Step 1: Carbamoyl phosphate + L-Ornithine <=> L-Citrulline. Carbamoyl phosphate + L-Ornithine <=> Orthophosphate + L-Citrulline (R01398, EC 2.1.3.3). Catalysed by ornithine carbamoyltransferase: argF (C2L65_02685).
Step 2: L-Citrulline + L-Aspartate <=> N-(L-Arginino)succinate. ATP + L-Citrulline + L-Aspartate <=> AMP + Diphosphate + N-(L-Arginino)succinate (R01954, EC 6.3.4.5). Catalysed by argininosuccinate synthase: C2L65_22345.
Step 3: N-(L-Arginino)succinate <=> L-Arginine + Fumarate. N-(L-Arginino)succinate <=> Fumarate + L-Arginine (R01086, EC 4.3.2.1). Catalysed by argininosuccinate lyase: argH (C2L65_11385).

## GDP-Man biosynthesis, Fru-6P => GDP-Man (module M01000, complete in this genome)
Step 1: D-Fructose 6-phosphate <=> D-Mannose 6-phosphate. D-Mannose 6-phosphate <=> D-Fructose 6-phosphate (R00772, EC 5.3.1.8). Catalysed by mannose-1-phosphate guanylyltransferase / mannose-6-phosphate isomerase: C2L65_08015, C2L65_11950, C2L65_12075, C2L65_12795, C2L65_19335.
Step 2: D-Mannose 6-phosphate <=> D-Mannose 1-phosphate (R01818, EC 5.4.2.8). Catalysed by phosphomannomutase / phosphoglucomutase: C2L65_11915.
Step 3: D-Mannose 1-phosphate <=> GDP-mannose. GTP + D-Mannose 1-phosphate <=> Diphosphate + GDP-mannose (R00885, EC 2.7.7.13). Catalysed by mannose-1-phosphate guanylyltransferase / mannose-6-phosphate isomerase: C2L65_08015, C2L65_11950, C2L65_12075, C2L65_12795, C2L65_19335.

## GDP-6-deoxy-Tal biosynthesis, GDP-Man => GDP-6-deoxy-Tal (module M01019, complete in this genome)
Step 1: GDP-mannose <=> GDP-4-dehydro-6-deoxy-D-mannose. GDP-mannose <=> GDP-4-dehydro-6-deoxy-D-mannose + H2O (R00888, EC 4.2.1.47). Catalysed by GDPmannose 4,6-dehydratase: gmd (C2L65_07945), gmd (C2L65_12155), gmd (C2L65_12775).
Step 2: GDP-4-dehydro-6-deoxy-D-mannose <=> GDP-6-deoxy-D-talose. GDP-6-deoxy-D-talose + NAD+ <=> GDP-4-dehydro-6-deoxy-D-mannose + NADH + H+ (R03396, EC 1.1.1.135). Catalysed by GDP-6-deoxy-D-talose 4-dehydrogenase: C2L65_12150. Alternatively: GDP-6-deoxy-D-talose + NADP+ <=> GDP-4-dehydro-6-deoxy-D-mannose + NADPH + H+ (R03398, EC 1.1.1.135). Catalysed by GDP-6-deoxy-D-talose 4-dehydrogenase: C2L65_12150.

## Glutathione biosynthesis, glutamate => glutathione (module M00118, complete in this genome)
Step 1: L-Glutamate <=> gamma-L-Glutamyl-L-cysteine. ATP + L-Glutamate + L-Cysteine <=> ADP + Orthophosphate + gamma-L-Glutamyl-L-cysteine (R00894, EC 6.3.2.2). Catalysed by glutamate---cysteine ligase: gshA (C2L65_01275), C2L65_16055; glutamate---cysteine ligase / carboxylate-amine ligase: C2L65_15930, C2L65_23750.
Step 2: gamma-L-Glutamyl-L-cysteine <=> Glutathione. ATP + gamma-L-Glutamyl-L-cysteine + Glycine <=> ADP + Orthophosphate + Glutathione (R00497, EC 6.3.2.3). Catalysed by glutathione synthase: C2L65_01280.

## Benzene degradation, benzene => catechol (module M00548, complete in this genome)
Step 1: Benzene <=> Phenol. Benzene + Oxygen + NADH + H+ <=> Phenol + NAD+ + H2O (R10042, EC 1.14.13.244). Catalysed by phenol/toluene 2-monooxygenase (NADH) P3/A3: C2L65_07820; phenol/toluene 2-monooxygenase (NADH) P1/A1: C2L65_07810; phenol/toluene 2-monooxygenase (NADH) P2/A2: C2L65_07815; phenol/toluene 2-monooxygenase (NADH) P4/A4: C2L65_07825; phenol/toluene 2-monooxygenase (NADH) P5/A5: C2L65_07830; phenol/toluene 2-monooxygenase (NADH) P0/A0: C2L65_07805.
Step 2: Phenol <=> Catechol. Phenol + Oxygen + NADH + H+ <=> Catechol + NAD+ + H2O (R10043, EC 1.14.13.244). Catalysed by phenol/toluene 2-monooxygenase (NADH) P3/A3: C2L65_07820; phenol/toluene 2-monooxygenase (NADH) P1/A1: C2L65_07810; phenol/toluene 2-monooxygenase (NADH) P2/A2: C2L65_07815; phenol/toluene 2-monooxygenase (NADH) P4/A4: C2L65_07825; phenol/toluene 2-monooxygenase (NADH) P5/A5: C2L65_07830; phenol/toluene 2-monooxygenase (NADH) P0/A0: C2L65_07805.

## Anthranilate degradation, anthranilate => catechol (module M00637, complete in this genome)
Step 1: Anthranilate <=> Catechol. Anthranilate + Oxygen + NADH + H+ <=> Catechol + Ammonia + CO2 + NAD+ (R00823, EC 1.14.12.1). Catalysed by anthranilate 1,2-dioxygenase large subunit: C2L65_26820, C2L65_38790; anthranilate 1,2-dioxygenase small subunit: C2L65_26825, C2L65_38785; anthranilate 1,2-dioxygenase ferredoxin component: C2L65_38780; anthranilate 1,2-dioxygenase ferredoxin reductase component: C2L65_38775. Alternatively: Anthranilate + Oxygen + NADPH + H+ <=> Catechol + Ammonia + CO2 + NADP+ (R00825, EC 1.14.12.1). Catalysed by anthranilate 1,2-dioxygenase large subunit: C2L65_26820, C2L65_38790; anthranilate 1,2-dioxygenase small subunit: C2L65_26825, C2L65_38785; anthranilate 1,2-dioxygenase ferredoxin component: C2L65_38780; anthranilate 1,2-dioxygenase ferredoxin reductase component: C2L65_38775.

## Phosphate acetyltransferase-acetate kinase pathway, acetyl-CoA => acetate (module M00579, complete in this genome)
Step 1: Acetyl-CoA <=> Acetyl phosphate. Acetyl-CoA + Orthophosphate <=> CoA + Acetyl phosphate (R00230, EC 2.3.1.8). Catalysed by phosphate acetyltransferase: C2L65_19645.
Step 2: Acetyl phosphate <=> Acetate. ATP + Acetate <=> ADP + Acetyl phosphate (R00315, EC 2.7.2.1). Catalysed by acetate kinase: C2L65_19640.

## Salicylate degradation, salicylate => gentisate (module M00638, complete in this genome)
Step 1: Salicylate <=> 2,5-Dihydroxybenzoate. Salicylate + NADH + Oxygen + H+ <=> 2,5-Dihydroxybenzoate + NAD+ + H2O (R07709, EC 1.14.13.172). Catalysed by naphthalene 1,2-dioxygenase ferredoxin component: C2L65_39090; naphthalene 1,2-dioxygenase ferredoxin reductase component: C2L65_39085; salicylate 5-hydroxylase large subunit: C2L65_39075; salicylate 5-hydroxylase small subunit: C2L65_39070. Alternatively: Salicylate + NADPH + Oxygen + H+ <=> 2,5-Dihydroxybenzoate + NADP+ + H2O (R07710, EC 1.14.13.172). Catalysed by naphthalene 1,2-dioxygenase ferredoxin component: C2L65_39090; naphthalene 1,2-dioxygenase ferredoxin reductase component: C2L65_39085; salicylate 5-hydroxylase large subunit: C2L65_39075; salicylate 5-hydroxylase small subunit: C2L65_39070.

## Proline degradation, proline => glutamate (module M00970, complete in this genome)
Step 1: L-Proline <=> (S)-1-Pyrroline-5-carboxylate. L-Proline + Quinone <=> (S)-1-Pyrroline-5-carboxylate + Hydroquinone (R01253, EC 1.5.5.2). Catalysed by RHH-type transcriptional regulator, proline utilization regulon repressor / proline dehydrogenase / delta 1-pyrroline-5-carboxylate dehydrogenase: putA (C2L65_15700).
Step 2: (S)-1-Pyrroline-5-carboxylate <=> L-Glutamate 5-semialdehyde. L-Glutamate 5-semialdehyde <=> (S)-1-Pyrroline-5-carboxylate + H2O (R03314). Non-enzymatic.
Step 3: L-Glutamate 5-semialdehyde <=> L-Glutamate. L-Glutamate 5-semialdehyde + NADP+ + H2O <=> L-Glutamate + NADPH + H+ (R13148, EC 1.2.1.88). Catalysed by RHH-type transcriptional regulator, proline utilization regulon repressor / proline dehydrogenase / delta 1-pyrroline-5-carboxylate dehydrogenase: putA.

## Cobalamin biosynthesis, anaerobic, uroporphyrinogen III => sirohydrochlorin => cobyrinate a,c-diamide (module M00924, partly present)
Step 1: Uroporphyrinogen III <=> Precorrin 2. 2 S-Adenosyl-L-methionine + Uroporphyrinogen III <=> 2 S-Adenosyl-L-homocysteine + Precorrin 2 (R03194, EC 2.1.1.107). Catalysed by uroporphyrin-III C-methyltransferase: cobA (C2L65_11635), cobA (C2L65_19550), cobA (C2L65_21800); uroporphyrinogen III methyltransferase / synthase: C2L65_11355.
Step 2: Precorrin 2 <=> Sirohydrochlorin. Reaction R03947. No gene is listed for this step.
Step 3: Sirohydrochlorin <=> Cobalt-sirohydrochlorin. Sirohydrochlorin + Cobalt ion <=> Cobalt-sirohydrochlorin + 2 H+ (R05807, EC 4.99.1.3). Catalysed by sirohydrochlorin cobaltochelatase: C2L65_11625.
Step 4: Cobalt-sirohydrochlorin <=> Cobalt-factor III. Cobalt-sirohydrochlorin + S-Adenosyl-L-methionine <=> Cobalt-factor III + S-Adenosyl-L-homocysteine (R05808, EC 2.1.1.151). Catalysed by precorrin-2/cobalt-factor-2 C20-methyltransferase: C2L65_21850.
Step 5: Cobalt-factor III <=> Cobalt-precorrin 4. S-Adenosyl-L-methionine + Cobalt-factor III + Reduced acceptor <=> S-Adenosyl-L-homocysteine + Cobalt-precorrin 4 + Acceptor (R11580, EC 2.1.1.272). Catalysed by cobalt-precorrin 5A hydrolase / cobalt-factor III methyltransferase / precorrin-3B C17-methyltransferase: cobJ (C2L65_21845).
Step 6: Cobalt-precorrin 4 <=> Cobalt-precorrin 5A. Cobalt-precorrin 4 + S-Adenosyl-L-methionine <=> Cobalt-precorrin 5A + S-Adenosyl-L-homocysteine (R05810, EC 2.1.1.271). Catalysed by precorrin-4/cobalt-precorrin-4 C11-methyltransferase: cobM (C2L65_21880).
Step 7: Cobalt-precorrin 5A <=> Cobalt-precorrin 5B. Cobalt-precorrin 5A + H2O <=> Cobalt-precorrin 5B + Acetaldehyde (R07772, EC 3.7.1.12). Catalysed by cobalt-precorrin 5A hydrolase: C2L65_21795; cobalt-precorrin 5A hydrolase / cobalt-factor III methyltransferase / precorrin-3B C17-methyltransferase: cobJ.
Step 8: Cobalt-precorrin 5B <=> Cobalt-precorrin 6. Cobalt-precorrin 5B + S-Adenosyl-L-methionine <=> Cobalt-precorrin 6 + S-Adenosyl-L-homocysteine (R07773, EC 2.1.1.195). Catalysed by cobalt-precorrin-5B (C1)-methyltransferase: C2L65_21870.
Step 9: Cobalt-precorrin 6 <=> Cobalt-dihydro-precorrin 6. Cobalt-precorrin 6 + NADH + H+ <=> Cobalt-dihydro-precorrin 6 + NAD+ (R05812, EC 1.3.1.106). Catalysed by precorrin-6A/cobalt-precorrin-6A reductase: C2L65_21875.
Step 10: Cobalt-dihydro-precorrin 6 <=> Cobalt-precorrin 7. Cobalt-dihydro-precorrin 6 + S-Adenosyl-L-methionine <=> Cobalt-precorrin 7 + S-Adenosyl-L-homocysteine + CO2 (R07774, EC 2.1.1.196). Catalysed by precorrin-6B C5,15-methyltransferase / cobalt-precorrin-6B C5,C15-methyltransferase: C2L65_21865.
Step 11: Cobalt-precorrin 7 <=> Cobalt-precorrin 8. Cobalt-precorrin 7 + S-Adenosyl-L-methionine <=> Cobalt-precorrin 8 + S-Adenosyl-L-homocysteine (R07775, EC 2.1.1.289). Catalysed by precorrin-6B C5,15-methyltransferase / cobalt-precorrin-6B C5,C15-methyltransferase: C2L65_21865.
Step 12: Cobalt-precorrin 8 <=> Cobyrinate (R05814, EC 5.4.99.60). Catalysed by precorrin-8X/cobalt-precorrin-8 methylmutase: C2L65_21855.
Step 13: Cobyrinate <=> Cob(II)yrinate a,c diamide. Cobyrinate + 2 L-Glutamine + 2 ATP + 2 H2O <=> Cob(II)yrinate a,c diamide + 2 L-Glutamate + 2 ADP + 2 Orthophosphate (R05815, EC 6.3.5.11). Catalysed by cobyrinic acid a,c-diamide synthase: C2L65_21785.

## Photorespiration (module M00532, partly present)
Step 1: D-Ribulose 1,5-bisphosphate <=> 2-Phosphoglycolate + 3-Phospho-D-glycerate. D-Ribulose 1,5-bisphosphate + Oxygen <=> 3-Phospho-D-glycerate + 2-Phosphoglycolate (R03140, EC 4.1.1.39). Catalysed by ribulose-bisphosphate carboxylase large chain: rbcL; ribulose-bisphosphate carboxylase small chain: C2L65_34230.
Step 2: 2-Phosphoglycolate <=> Glycolate. 2-Phosphoglycolate + H2O <=> Glycolate + Orthophosphate (R01334, EC 3.1.3.18). Catalysed by phosphoglycolate phosphatase: C2L65_04360, C2L65_13945, gph (C2L65_26120).
Step 3: Glycolate + Oxygen <=> Glyoxylate + Hydrogen peroxide (R00475, EC 1.1.3.15). Catalysed by glycolate dehydrogenase FAD-linked subunit: C2L65_12990, C2L65_38335; glycolate dehydrogenase FAD-binding subunit: C2L65_12995, C2L65_38340; glycolate dehydrogenase iron-sulfur subunit: C2L65_13000, C2L65_38345.
Step 4: Hydrogen peroxide => Oxygen. 2 Hydrogen peroxide <=> Oxygen + 2 H2O (R00009, EC 1.11.1.6). Catalysed by catalase: C2L65_07175, C2L65_13030, C2L65_17115, C2L65_20110, C2L65_22365, C2L65_36945, C2L65_44195.
Step 5: From the product of step 3: Glyoxylate + L-Glutamate <=> 2-Oxoglutarate + Glycine. Glycine + 2-Oxoglutarate <=> Glyoxylate + L-Glutamate (R00372, EC 2.6.1.44, 2.6.1.-). Catalysed by alanine-glyoxylate transaminase / serine-glyoxylate transaminase / serine-pyruvate transaminase: C2L65_12525, C2L65_26265, C2L65_29190; 2-aminoadipate transaminase: C2L65_11095.
- Alternative to step 5: Glyoxylate <=> Glycine. L-Alanine + Glyoxylate <=> Pyruvate + Glycine (R00369, EC 2.6.1.44, 2.6.1.-). Catalysed by alanine-glyoxylate transaminase / serine-glyoxylate transaminase / serine-pyruvate transaminase: C2L65_12525, C2L65_26265, C2L65_29190; 2-aminoadipate transaminase: C2L65_11095.
Step 6: Glycine <=> L-Serine. Reaction R00945 (glyA), as in step 4 of module M00975.
Step 7: L-Serine + Glyoxylate <=> Hydroxypyruvate + Glycine (R00588, EC 2.6.1.45). Catalysed by alanine-glyoxylate transaminase / serine-glyoxylate transaminase / serine-pyruvate transaminase: C2L65_12525, C2L65_26265, C2L65_29190.
Step 8: Hydroxypyruvate <=> D-Glycerate. D-Glycerate + NAD+ <=> Hydroxypyruvate + NADH + H+ (R01388, EC 1.1.1.29, 1.1.1.81). Catalysed by glycerate dehydrogenase: C2L65_26270, C2L65_33845; glyoxylate/hydroxypyruvate/2-ketogluconate reductase: C2L65_04315, C2L65_06800, C2L65_32975; glyoxylate/hydroxypyruvate reductase: C2L65_00920, C2L65_32490. Alternatively: D-Glycerate + NADP+ <=> Hydroxypyruvate + NADPH + H+ (R01392, EC 1.1.1.79, 1.1.1.81). Catalysed by glyoxylate/hydroxypyruvate/2-ketogluconate reductase: C2L65_04315, C2L65_06800, C2L65_32975; glyoxylate/hydroxypyruvate reductase: C2L65_00920, C2L65_32490.
Step 9: D-Glycerate <=> 3-Phospho-D-glycerate. Reaction R01514. No gene is listed for this step.
Step 10: From the product of step 7: Glycine <=> Ammonia. Reaction R01221 (gcvP, lpdA, C2L65_23215, gcvT, C2L65_26030, C2L65_26080, gcvH), as in step 4 of module M00621.

## Cobalamin biosynthesis, aerobic, uroporphyrinogen III => precorrin 2 => cobyrinate a,c-diamide (module M00925, partly present)
Step 1: Uroporphyrinogen III <=> Precorrin 2. Reaction R03194 (cobA, C2L65_11355), as in step 1 of module M00924.
Step 2: Precorrin 2 <=> Precorrin 3A. S-Adenosyl-L-methionine + Precorrin 2 <=> S-Adenosyl-L-homocysteine + Precorrin 3A + H+ (R03948, EC 2.1.1.130). Catalysed by precorrin-2/cobalt-factor-2 C20-methyltransferase: C2L65_21850.
Step 3: Precorrin 3A <=> Precorrin 3B. Precorrin 3A + Oxygen + NADH + H+ <=> Precorrin 3B + NAD+ + H2O (R05217, EC 1.14.13.83). Catalysed by precorrin-3B synthase: cobG (C2L65_21860).
Step 4: Precorrin 3B <=> Precorrin 4. S-Adenosyl-L-methionine + Precorrin 3B <=> S-Adenosyl-L-homocysteine + Precorrin 4 (R05180, EC 2.1.1.131). Catalysed by cobalt-precorrin 5A hydrolase / cobalt-factor III methyltransferase / precorrin-3B C17-methyltransferase: cobJ.
Step 5: Precorrin 4 <=> Precorrin 5. S-Adenosyl-L-methionine + Precorrin 4 <=> S-Adenosyl-L-homocysteine + Precorrin 5 (R05181, EC 2.1.1.133). Catalysed by precorrin-4/cobalt-precorrin-4 C11-methyltransferase: cobM.
Step 6: Precorrin 5 <=> Precorrin 6X. Reaction R05219. No gene is listed for this step.
Step 7: Precorrin 6X <=> Precorrin 6Y. Precorrin 6Y + NADP+ <=> Precorrin 6X + NADPH + H+ (R05150, EC 1.3.1.54). Catalysed by precorrin-6A/cobalt-precorrin-6A reductase: C2L65_21875.
Step 8: Precorrin 6Y <=> Precorrin 8X. 2 S-Adenosyl-L-methionine + Precorrin 6Y <=> 2 S-Adenosyl-L-homocysteine + Precorrin 8X + CO2 (R05149, EC 2.1.1.132). Catalysed by precorrin-6B C5,15-methyltransferase / cobalt-precorrin-6B C5,C15-methyltransferase: C2L65_21865.
Step 9: Precorrin 8X <=> Hydrogenobyrinate (R05177, EC 5.4.99.61). Catalysed by precorrin-8X/cobalt-precorrin-8 methylmutase: C2L65_21855.
Step 10: Hydrogenobyrinate <=> Hydrogenobyrinate a,c diamide. Hydrogenobyrinate + 2 L-Glutamine + 2 ATP + 2 H2O <=> Hydrogenobyrinate a,c diamide + 2 Orthophosphate + 2 L-Glutamate + 2 ADP (R05224, EC 6.3.5.9). Catalysed by cobyrinic acid a,c-diamide synthase: C2L65_21785.
Step 11: Hydrogenobyrinate a,c diamide <=> Cob(II)yrinate a,c diamide. Hydrogenobyrinate a,c diamide + Cobalt ion + ATP + H2O <=> Cob(II)yrinate a,c diamide + Orthophosphate + ADP + H+ (R05227, EC 6.6.1.2). Catalysed by cobaltochelatase CobN: C2L65_21815.

## Formaldehyde assimilation, serine pathway (module M00346, partly present)
Step 1: Glycine <=> L-Serine. Reaction R00945 (glyA), as in step 4 of module M00975.
Step 2: L-Serine <=> Hydroxypyruvate. Reaction R00588 (C2L65_12525, C2L65_26265, C2L65_29190), as in step 7 of module M00532.
Step 3: Hydroxypyruvate <=> D-Glycerate. Reaction R01388 (C2L65_26270, C2L65_33845, C2L65_04315, C2L65_06800, C2L65_32975, C2L65_00920, C2L65_32490), as in step 8 of module M00532.
Step 4: D-Glycerate <=> 2-Phospho-D-glycerate. D-Glycerate + ATP <=> 2-Phospho-D-glycerate + ADP (R08572, EC 2.7.1.165). Catalysed by glycerate 2-kinase: C2L65_08270.
Step 5: 2-Phospho-D-glycerate <=> Phosphoenolpyruvate. Reaction R00658 (C2L65_05760, C2L65_07525), as in step 2 of module M00003.
Step 6: Phosphoenolpyruvate <=> Oxaloacetate. Orthophosphate + Oxaloacetate <=> H2O + Phosphoenolpyruvate + CO2 (R00345, EC 4.1.1.31). Catalysed by phosphoenolpyruvate carboxylase: C2L65_11370, C2L65_26285, C2L65_32970.
Step 7: Oxaloacetate <=> (S)-Malate. Reaction R00342 (C2L65_28695), as in step 10 of module M00009.
Step 8: (S)-Malate <=> L-Malyl-CoA. ATP + (S)-Malate + CoA <=> ADP + Orthophosphate + L-Malyl-CoA (R01256, EC 6.2.1.9). Catalysed by malate-CoA ligase subunit alpha: C2L65_26280; malate-CoA ligase subunit beta: C2L65_26275.
Step 9: L-Malyl-CoA <=> Glyoxylate. Reaction R00473 (C2L65_26290), as in step 5 of module M00012.
Step 10: Glyoxylate <=> Glycine. Reaction R00588 (C2L65_12525, C2L65_26265, C2L65_29190), as in step 7 of module M00532.

## KDO2-lipid A biosynthesis, Raetz pathway, LpxL-LpxM type (module M00060, partly present)
Step 1: UDP-N-acetyl-alpha-D-glucosamine <=> UDP-3-O-(3-hydroxytetradecanoyl)-N-acetylglucosamine. (3R)-3-Hydroxytetradecanoyl-[acyl-carrier protein] + UDP-N-acetyl-alpha-D-glucosamine <=> Acyl-carrier protein + UDP-3-O-(3-hydroxytetradecanoyl)-N-acetylglucosamine (R04567, EC 2.3.1.129). Catalysed by UDP-N-acetylglucosamine acyltransferase: C2L65_06385.
Step 2: UDP-3-O-(3-hydroxytetradecanoyl)-N-acetylglucosamine <=> UDP-3-O-(3-hydroxytetradecanoyl)-D-glucosamine. UDP-3-O-(3-hydroxytetradecanoyl)-N-acetylglucosamine + H2O <=> UDP-3-O-(3-hydroxytetradecanoyl)-D-glucosamine + Acetate (R04587, EC 3.5.1.108). Catalysed by UDP-3-O-[3-hydroxymyristoyl] N-acetylglucosamine deacetylase: C2L65_13765.
Step 3: UDP-3-O-(3-hydroxytetradecanoyl)-D-glucosamine <=> UDP-2,3-bis(3-hydroxytetradecanoyl)glucosamine. UDP-3-O-(3-hydroxytetradecanoyl)-D-glucosamine + (3R)-3-Hydroxytetradecanoyl-[acyl-carrier protein] <=> UDP-2,3-bis(3-hydroxytetradecanoyl)glucosamine + Acyl-carrier protein (R04550, EC 2.3.1.191). Catalysed by UDP-3-O-[3-hydroxymyristoyl] glucosamine N-acyltransferase: lpxD (C2L65_06375).
Step 4: UDP-2,3-bis(3-hydroxytetradecanoyl)glucosamine <=> Lipid X. UDP-2,3-bis(3-hydroxytetradecanoyl)glucosamine + H2O <=> UMP + Lipid X (R04549, EC 3.6.1.54). Catalysed by UDP-2,3-diacylglucosamine hydrolase: C2L65_06005.
Step 5: UDP-2,3-bis(3-hydroxytetradecanoyl)glucosamine + Lipid X <=> Lipid A disaccharide. UDP-2,3-bis(3-hydroxytetradecanoyl)glucosamine + Lipid X <=> UDP + Lipid A disaccharide (R04606, EC 2.4.1.182). Catalysed by lipid-A-disaccharide synthase: C2L65_06390.
Step 6: Lipid A disaccharide <=> 2,3,2'3'-Tetrakis(3-hydroxytetradecanoyl)-D-glucosaminyl-1,6-beta-D-glucosamine 1,4'-bisphosphate. ATP + Lipid A disaccharide <=> ADP + 2,3,2'3'-Tetrakis(3-hydroxytetradecanoyl)-D-glucosaminyl-1,6-beta-D-glucosamine 1,4'-bisphosphate (R04657, EC 2.7.1.130). Catalysed by tetraacyldisaccharide 4'-kinase: C2L65_02730.
Step 7: 2,3,2'3'-Tetrakis(3-hydroxytetradecanoyl)-D-glucosaminyl-1,6-beta-D-glucosamine 1,4'-bisphosphate <=> 3-Deoxy-D-manno-octulosonyl-lipid IV(A). 2,3,2'3'-Tetrakis(3-hydroxytetradecanoyl)-D-glucosaminyl-1,6-beta-D-glucosamine 1,4'-bisphosphate + CMP-3-deoxy-D-manno-octulosonate <=> 3-Deoxy-D-manno-octulosonyl-lipid IV(A) + CMP (R04658, EC 2.4.99.12). Catalysed by 3-deoxy-D-manno-octulosonic-acid transferase: C2L65_11805.
Step 8: 3-Deoxy-D-manno-octulosonyl-lipid IV(A) <=> KDO2-lipid IVA. 3-Deoxy-D-manno-octulosonyl-lipid IV(A) + CMP-3-deoxy-D-manno-octulosonate <=> KDO2-lipid IVA + CMP (R05074, EC 2.4.99.13). Catalysed by 3-deoxy-D-manno-octulosonic-acid transferase: C2L65_11805.
Step 9: KDO2-lipid IVA <=> Lauroyl-KDO2-lipid IV(A). Dodecanoyl-[acyl-carrier protein] + KDO2-lipid IVA <=> Lauroyl-KDO2-lipid IV(A) + Acyl-carrier protein (R05146, EC 2.3.1.241). Catalysed by Kdo2-lipid IVA lauroyltransferase/acyltransferase: C2L65_00370, C2L65_24725.
Step 10: Lauroyl-KDO2-lipid IV(A) <=> KDO2-lipid A. Reaction R05075. No gene is listed for this step.

## Methionine biosynthesis, aspartate => homoserine => methionine (module M00017, partly present)
Step 1: L-Aspartate <=> 4-Phospho-L-aspartate. Reaction R00480 (C2L65_06045), as in step 1 of module M00016.
Step 2: 4-Phospho-L-aspartate <=> L-Aspartate 4-semialdehyde. Reaction R02291 (asd), as in step 2 of module M00016.
Step 3: L-Aspartate 4-semialdehyde <=> L-Homoserine. Reaction R01773 (C2L65_08690), as in step 3 of module M00018. Alternatively: Reaction R01775 (C2L65_08690), as in step 3 of module M00018.
Step 4: L-Homoserine <=> O-Succinyl-L-homoserine. Succinyl-CoA + L-Homoserine <=> CoA + O-Succinyl-L-homoserine (R01777, EC 2.3.1.46). Catalysed by homoserine O-acetyltransferase/O-succinyltransferase: C2L65_00290, C2L65_16350.
Step 5: O-Succinyl-L-homoserine <=> L-Cystathionine. Reaction R03260. No gene is listed for this step.
Step 6: From the product of step 3: L-Homoserine <=> O-Phospho-L-homoserine. Reaction R01771 (C2L65_28400), as in step 4 of module M00018.
Step 7: O-Phospho-L-homoserine <=> L-Cystathionine. Reaction R13363. No gene is listed for this step.
Step 8: L-Cystathionine <=> L-Homocysteine. L-Cystathionine + H2O <=> L-Homocysteine + Ammonia + Pyruvate (R01286, EC 4.4.1.13). Catalysed by cysteine-S-conjugate beta-lyase: C2L65_08445, metC (C2L65_18895), C2L65_44165.
Step 9: L-Homocysteine <=> L-Methionine. 5-Methyltetrahydrofolate + L-Homocysteine <=> Tetrahydrofolate + L-Methionine (R00946, EC 2.1.1.13). Catalysed by 5-methyltetrahydrofolate--homocysteine methyltransferase: C2L65_01045, C2L65_01050. Alternatively: 5-Methyltetrahydropteroyltri-L-glutamate + L-Homocysteine <=> Tetrahydropteroyltri-L-glutamate + L-Methionine (R04405, EC 2.1.1.14). Catalysed by 5-methyltetrahydropteroyltriglutamate--homocysteine methyltransferase: C2L65_22550.

## Pimeloyl-ACP biosynthesis, BioC-BioH pathway, malonyl-ACP => pimeloyl-ACP (module M00572, partly present)
Step 1: Malonyl-[acyl-carrier protein] <=> Malonyl-[acp] methyl ester. S-Adenosyl-L-methionine + Malonyl-[acyl-carrier protein] <=> S-Adenosyl-L-homocysteine + Malonyl-[acp] methyl ester (R09543, EC 2.1.1.197). Catalysed by malonyl-CoA O-methyltransferase: C2L65_01350.
Step 2: Malonyl-[acp] methyl ester <=> 3-Ketoglutaryl-[acp] methyl ester. Malonyl-[acp] methyl ester + Malonyl-[acyl-carrier protein] <=> 3-Ketoglutaryl-[acp] methyl ester + CO2 + Acyl-carrier protein (R10115, EC 2.3.1.179, 2.3.1.41). Catalysed by 3-oxoacyl-[acyl-carrier-protein] synthase I: C2L65_03720, C2L65_03740; 3-oxoacyl-[acyl-carrier-protein] synthase II: C2L65_03735, fabF.
Step 3: 3-Ketoglutaryl-[acp] methyl ester <=> 3-Hydroxyglutaryl-[acp] methyl ester. 3-Ketoglutaryl-[acp] methyl ester + NADPH + H+ <=> 3-Hydroxyglutaryl-[acp] methyl ester + NADP+ (R10116, EC 1.1.1.100). Catalysed by 3-oxoacyl-[acyl-carrier protein] reductase: C2L65_01700, C2L65_02760, C2L65_03730, fabG, C2L65_07045, C2L65_09255, C2L65_10810, C2L65_18375, C2L65_23050, C2L65_31775, C2L65_33135, C2L65_37280, C2L65_39730, C2L65_40015, C2L65_40190, C2L65_43380, C2L65_44620.
Step 4: 3-Hydroxyglutaryl-[acp] methyl ester <=> Enoylglutaryl-[acp] methyl ester. 3-Hydroxyglutaryl-[acp] methyl ester <=> Enoylglutaryl-[acp] methyl ester + H2O (R10117, EC 4.2.1.59). Catalysed by 3-hydroxyacyl-[acyl-carrier-protein] dehydratase: fabZ.
Step 5: Enoylglutaryl-[acp] methyl ester <=> Glutaryl-[acp] methyl ester. Enoylglutaryl-[acp] methyl ester + NADPH + H+ <=> Glutaryl-[acp] methyl ester + NADP+ (R10118, EC 1.3.1.10). Catalysed by enoyl-[acyl-carrier protein] reductase I: C2L65_06060, C2L65_19635.
Step 6: Glutaryl-[acp] methyl ester <=> 3-Ketopimeloyl-[acp] methyl ester. Glutaryl-[acp] methyl ester + Malonyl-[acyl-carrier protein] <=> 3-Ketopimeloyl-[acp] methyl ester + CO2 + Acyl-carrier protein (R10119, EC 2.3.1.179, 2.3.1.41). Catalysed by 3-oxoacyl-[acyl-carrier-protein] synthase I: C2L65_03720, C2L65_03740; 3-oxoacyl-[acyl-carrier-protein] synthase II: C2L65_03735, fabF.
Step 7: 3-Ketopimeloyl-[acp] methyl ester <=> 3-Hydroxypimeloyl-[acp] methyl ester. 3-Ketopimeloyl-[acp] methyl ester + NADPH + H+ <=> 3-Hydroxypimeloyl-[acp] methyl ester + NADP+ (R10120, EC 1.1.1.100). Catalysed by 3-oxoacyl-[acyl-carrier protein] reductase: C2L65_01700, C2L65_02760, C2L65_03730, fabG, C2L65_07045, C2L65_09255, C2L65_10810, C2L65_18375, C2L65_23050, C2L65_31775, C2L65_33135, C2L65_37280, C2L65_39730, C2L65_40015, C2L65_40190, C2L65_43380, C2L65_44620.
Step 8: 3-Hydroxypimeloyl-[acp] methyl ester <=> Enoylpimeloyl-[acp] methyl ester. 3-Hydroxypimeloyl-[acp] methyl ester <=> Enoylpimeloyl-[acp] methyl ester + H2O (R10121, EC 4.2.1.59). Catalysed by 3-hydroxyacyl-[acyl-carrier-protein] dehydratase: fabZ.
Step 9: Enoylpimeloyl-[acp] methyl ester <=> Pimeloyl-[acyl-carrier protein] methyl ester. Enoylpimeloyl-[acp] methyl ester + NADPH + H+ <=> Pimeloyl-[acyl-carrier protein] methyl ester + NADP+ (R10122, EC 1.3.1.10). Catalysed by enoyl-[acyl-carrier protein] reductase I: C2L65_06060, C2L65_19635.
Step 10: Pimeloyl-[acyl-carrier protein] methyl ester <=> Pimeloyl-[acyl-carrier protein]. Reaction R09725. No gene is listed for this step.

## Catechol meta-cleavage, catechol => acetyl-CoA / 4-methylcatechol => propanoyl-CoA (module M00569, partly present)
Step 1: Catechol <=> 2-Hydroxymuconate semialdehyde. Reaction R00816. No gene is listed for this step.
Step 2: 2-Hydroxymuconate semialdehyde <=> 2-Hydroxymuconate. 2-Hydroxymuconate semialdehyde + NAD+ + H2O <=> 2-Hydroxymuconate + NADH + H+ (R02762, EC 1.2.1.85). Catalysed by aminomuconate-semialdehyde/2-hydroxymuconate-6-semialdehyde dehydrogenase: C2L65_38870.
Step 3: 2-Hydroxymuconate <=> gamma-Oxalocrotonate (R03966, EC 5.3.2.6). Catalysed by 4-oxalocrotonate tautomerase: C2L65_07075, C2L65_21045, C2L65_29990, C2L65_37945, C2L65_37950, C2L65_38005.
Step 4: gamma-Oxalocrotonate <=> 2-Hydroxy-2,4-pentadienoate. gamma-Oxalocrotonate <=> 2-Hydroxy-2,4-pentadienoate + CO2 (R02602, EC 4.1.1.77). Catalysed by 2-oxo-3-hexenedioate decarboxylase: C2L65_38850.
